Path2Models BMID000000142571: Toluene degradation
Organism: Chlamydia trachomatis F/SotonF3
1 reaction and 1 gene.
The model assigns no subsystems; reactions are grouped by the KEGG pathway of their KEGG reaction, so a group may be only a fragment of its pathway. Arrows are two-way because the pipeline did not curate directions.

1. Toluene,NADPH:oxogen oxidoreductase (3-hydroxylating), EC 1.14.13.-
   H2O + 3-phenylphenol + NADP(+) <-> H(+) + dioxygen + NADPH + toluene  (intracellular)
   Genes: SOTONF3_00629